A KEGG organism pathway
Organism: Helicobacter pylori SouthAfrica7 (Prokaryotes > Bacteria > Campylobacterota > Helicobacter)
The steps and any description are KEGG's general ones. This genome's genes are matched to them by orthology.

Reactions
  (Z)-But-2-ene-1,2,3-tricarboxylate <=> (2S,3R)-3-Hydroxybutane-1,2,3-tricarboxylate. (2S,3R)-3-Hydroxybutane-1,2,3-tricarboxylate <=> (Z)-But-2-ene-1,2,3-tricarboxylate + H2O (R04425, EC 4.2.1.99). Catalysed by aconitate hydratase 2 / 2-methylisocitrate dehydratase: HPSA_03745.
  Propanoyl-CoA => 2-Oxobutanoate. 2 Oxidized ferredoxin + 2-Oxobutanoate + CoA <=> 2 Reduced ferredoxin + Propanoyl-CoA + CO2 + 2 H+ (R01199, EC 1.2.7.1). Catalysed by pyruvate ferredoxin oxidoreductase alpha subunit: porA (HPSA_05400); pyruvate ferredoxin oxidoreductase beta subunit: HPSA_05405; pyruvate ferredoxin oxidoreductase delta subunit: porD (HPSA_05395).
  Propanoyl phosphate <=> Propanoyl-CoA. Propanoyl-CoA + Orthophosphate <=> Propanoyl phosphate + CoA (R00921, EC 2.3.1.8). Catalysed by phosphate acetyltransferase: HPSA_04390.
  Propanoate <=> Propanoyl phosphate. ATP + Propanoate <=> ADP + Propanoyl phosphate (R01353, EC 2.7.2.1). Catalysed by acetate kinase: HPSA_04385.
  Acetyl-CoA => Malonyl-CoA. ATP + Acetyl-CoA + HCO3- <=> ADP + Orthophosphate + Malonyl-CoA (R00742, EC 6.4.1.2). Catalysed by acetyl-CoA carboxylase, biotin carboxylase subunit: HPSA_05255; acetyl-CoA carboxylase carboxyl transferase subunit alpha: HPSA_02575; acetyl-CoA carboxylase carboxyl transferase subunit beta: HPSA_04770; acetyl-CoA carboxylase biotin carboxyl carrier protein: HPSA_05250.

Name of this pathway: Propanoate metabolism - Helicobacter pylori SouthAfrica7
KEGG pathway hes00640
Class: Metabolism > Carbohydrate metabolism
